Pathway: Naphthalene degradation - Brevibacterium sp. BDJS002
KEGG pathway breb00626
Organism: Brevibacterium sp. BDJS002 (Prokaryotes > Bacteria > Actinomycetota > Brevibacterium)
The steps and any description are KEGG's general ones. This genome's genes are matched to them by orthology.
Only part of this genome's gene assignments is listed here.
Class: Metabolism > Xenobiotics biodegradation and metabolism

Reactions:
  1-Hydroxymethylnaphthalene => 1-Naphthaldehyde. 1-Hydroxymethylnaphthalene + NAD+ <=> 1-Naphthaldehyde + NADH + H+ (R06917, EC 1.1.1.1). Catalysed by alcohol dehydrogenase, propanol-preferring: adhP (PGC08_06160).
  (2-Naphthyl)methanol => 2-Naphthaldehyde. (2-Naphthyl)methanol + NAD+ <=> 2-Naphthaldehyde + NADH + H+ (R06927, EC 1.1.1.1). Catalysed by alcohol dehydrogenase, propanol-preferring: adhP.
